One subsystem of iEcHS_1320 (pascalaldo/bigg_models_data), a genome-scale metabolic model of an organism or community that the file does not name: 227 reactions and 179 genes (part 1 of 2).
The model file names no subsystems; reactions are grouped by the subsystem or pathway that their identifiers have in BiGG, VMH, KEGG or MetaCyc, so a group may be only a fragment of its pathway.

- apoprotein + CoA => acyl carrier protein + H+ + Adenosine 3',5'-bisphosphate in the cytosol. acyl-carrier protein synthase (EC 2.7.8.7), encoded by EcHS_A3674 or EcHS_A2718.
- chorismate + L-Glutamine => 4-amino-4-deoxychorismate + L-Glutamate in the cytosol. 4-amino-4-deoxychorismate synthase (EC 2.6.1.85), encoded by EcHS_A3557 and EcHS_A1902.
- 4-amino-4-deoxychorismate => 4-Aminobenzoate + H+ + Pyruvate in the cytosol. 4-aminobenzoate synthase (EC 4.1.3.38), encoded by EcHS_A1218.
- 4-Aminobenzoate + 6-hydroxymethyl-dihydropterin pyrophosphate => Dihydropteroate + Diphosphate in the cytosol. dihydropteroate synthase (EC 2.5.1.15), encoded by EcHS_A3369.
- ATP + Dihydropteroate + L-Glutamate => ADP + 7,8-Dihydrofolate + H+ + Phosphate in the cytosol. dihydrofolate synthase (EC 6.3.2.12, 6.3.2.17), encoded by EcHS_A2466.
- 7,8-Dihydrofolate + H+ + NADPH <=> NADP+ + 5,6,7,8-Tetrahydrofolate in the cytosol. dihydrofolate reductase (EC 1.5.1.3), encoded by EcHS_A1681 or EcHS_A0054.
- Glyceraldehyde 3-phosphate + H+ + Pyruvate => CO2 + 1-deoxy-D-xylulose 5-phosphate in the cytosol. 1-deoxy-D-xylulose 5-phosphate synthase (EC 2.2.1.7), encoded by EcHS_A0491.
- 1-deoxy-D-xylulose 5-phosphate + H+ + NADPH => 2-C-methyl-D-erythritol 4-phosphate + NADP+ in the cytosol. 1-deoxy-D-xylulose reductoisomerase (EC 1.1.1.267), encoded by EcHS_A0175.
- 2-C-methyl-D-erythritol 4-phosphate + CTP + H+ => 4-(cytidine 5'-diphospho)-2-C-methyl-D-erythritol + Diphosphate in the cytosol. 2-C-methyl-D-erythritol 4-phosphate cytidylyltransferase (EC 2.7.7.60), encoded by EcHS_A2885.
- 4-(cytidine 5'-diphospho)-2-C-methyl-D-erythritol + ATP => 2-phospho-4-(cytidine 5'-diphospho)-2-C-methyl-D-erythritol + ADP + H+ in the cytosol. 4-(cytidine 5'-diphospho)-2-C-methyl-D-erythritol kinase (EC 2.7.1.148), encoded by EcHS_A1313.
- 2-phospho-4-(cytidine 5'-diphospho)-2-C-methyl-D-erythritol => 2-C-methyl-D-erythritol 2,4-cyclodiphosphate + CMP in the cytosol. 2-C-methyl-D-erythritol 2,4-cyclodiphosphate synthase (EC 4.6.1.12), encoded by EcHS_A2884.
- 2-C-methyl-D-erythritol 2,4-cyclodiphosphate + 2 Flavodoxin reduced + H+ => 2 flavodoxin semi oxidized + 1-hydroxy-2-methyl-2-(E)-butenyl 4-diphosphate + H2O in the cytosol. 2C-methyl-D-erythritol 2,4 cyclodiphosphate dehydratase, encoded by (EcHS_A3054 and EcHS_A2666) or (EcHS_A0731 and EcHS_A2666).
- 1-hydroxy-2-methyl-2-(E)-butenyl 4-diphosphate + H+ + NADH => Dimethylallyl diphosphate + H2O + NAD+ in the cytosol. 1-hydroxy-2-methyl-2-(E)-butenyl 4-diphosphate reductase (dmpp) (EC 1.17.1.2), encoded by EcHS_A0031.
- Dimethylallyl diphosphate + Isopentenyl diphosphate => Geranyl diphosphate + Diphosphate in the cytosol. dimethylallyltranstransferase (EC 2.5.1.1), encoded by EcHS_A0492.
- Geranyl diphosphate + Isopentenyl diphosphate => Farnesyl diphosphate + Diphosphate in the cytosol. geranyltranstransferase (EC 2.5.1.10), encoded by EcHS_A0492.
- Farnesyl diphosphate + H2O + Protoheme => Heme O + Diphosphate in the cytosol. Heme O synthase (EC 2.5.1.-), encoded by EcHS_A0503.
- Farnesyl diphosphate + 5 Isopentenyl diphosphate => all-trans-Octaprenyl diphosphate + 5 Diphosphate in the cytosol. Octaprenyl pyrophosphate synthase (EC 2.5.1.90), encoded by EcHS_A3380.
- 1,4-Dihydroxy-2-naphthoate + H+ + all-trans-Octaprenyl diphosphate => 2-Demethylmenaquinol 8 + CO2 + Diphosphate in the cytosol. 1,4-dihydroxy-2-naphthoate octaprenyltransferase (EC 2.5.1.74), encoded by EcHS_A4162.
- 2-Demethylmenaquinol 8 + S-Adenosyl-L-methionine => S-Adenosyl-L-homocysteine + H+ + Menaquinol 8 in the cytosol. S-adenosylmethione:2-demthylmenaquinole methyltransferase (menaquinone 8) (EC 2.1.1.163), encoded by EcHS_A4057.
- 4-Hydroxybenzoate + all-trans-Octaprenyl diphosphate => 3-Octaprenyl-4-hydroxybenzoate + Diphosphate in the cytosol. Hydroxybenzoate octaprenyltransferase (EC 2.5.1.39), encoded by EcHS_A4280.
- 3-Octaprenyl-4-hydroxybenzoate + H+ => 2-Octaprenylphenol + CO2 in the cytosol. Octaprenyl-hydroxybenzoate decarboxylase (EC 4.1.1.98), encoded by EcHS_A4065 and EcHS_A2462.
- 2-Octaprenylphenol + 0.5 O2 => 2-Octaprenyl-6-hydroxyphenol in the cytosol. 2-Octaprenylphenol hydroxylase, encoded by EcHS_A4059.
- 2-Octaprenyl-6-hydroxyphenol + S-Adenosyl-L-methionine => 2-Octaprenyl-6-methoxyphenol + S-Adenosyl-L-homocysteine + H+ in the cytosol. 2-octaprenyl-6-hydroxyphenol methylase (EC 2.1.1.222), encoded by EcHS_A2372.
- 2-Octaprenyl-6-methoxyphenol + 0.5 O2 => 2-Octaprenyl-6-methoxy-1,4-benzoquinol in the cytosol. 2-octaprenyl-6-methoxyphenol hydroxylase, encoded by EcHS_A3066.
- 2-Octaprenyl-6-methoxy-1,4-benzoquinol + S-Adenosyl-L-methionine => 2-Octaprenyl-3-methyl-6-methoxy- 1,4-benzoquinol + S-Adenosyl-L-homocysteine + H+ in the cytosol. 2-Octaprenyl-6-methoxy-benzoquinol methylase (EC 2.1.1.201), encoded by EcHS_A4057.
- 2-Octaprenyl-3-methyl-6-methoxy- 1,4-benzoquinol + 0.5 O2 => 2-Octaprenyl-3-methyl-5-hydroxy-6-methoxy-1,4-benzoquinol in the cytosol. 2-Octaprenyl-3-methyl-6-methoxy-1,4-benzoquinol hydroxylase, encoded by EcHS_A0709.
- 2-Octaprenyl-3-methyl-5-hydroxy-6-methoxy-1,4-benzoquinol + S-Adenosyl-L-methionine => S-Adenosyl-L-homocysteine + H+ + Ubiquinol-8 in the cytosol. 3-Dimethylubiquinonol 3-methyltransferase (EC 2.1.1.64), encoded by EcHS_A2372.
- 2-Octaprenyl-3-methyl-6-methoxy- 1,4-benzoquinol + 2 ATP + 3 H2O + NAD+ => 2-Octaprenyl-3-methyl-5-hydroxy-6-methoxy-1,4-benzoquinol + 2 ADP + 3 H+ + NADH + 2 Phosphate in the cytosol. 2-Octaprenyl-3-methyl-6-methoxy-1,4-benzoquinol hydroxylase (anaerobic), no gene assigned.
- 2-Octaprenyl-6-methoxyphenol + 2 ATP + 3 H2O + NAD+ => 2-Octaprenyl-6-methoxy-1,4-benzoquinol + 2 ADP + 3 H+ + NADH + 2 Phosphate in the cytosol. 2-octaprenyl-6-methoxyphenol hydroxylase (anaerobic), no gene assigned.
- 2-Octaprenylphenol + 2 ATP + 3 H2O + NAD+ => 2-Octaprenyl-6-hydroxyphenol + 2 ADP + 3 H+ + NADH + 2 Phosphate in the cytosol. 2-Octaprenylphenol hydroxylase (anaerobic), no gene assigned.
- Farnesyl diphosphate + 8 Isopentenyl diphosphate => 8 Diphosphate + Undecaprenyl diphosphate in the cytosol. Undecaprenyl diphosphate synthase (EC 2.5.1, 2.5.1.31, 2.5.1.), encoded by EcHS_A0176.
- Isopentenyl diphosphate <=> Dimethylallyl diphosphate in the cytosol. isopentenyl-diphosphate D-isomerase (EC 5.3.3.2), encoded by EcHS_A3048.
- 1-hydroxy-2-methyl-2-(E)-butenyl 4-diphosphate + H+ + NADH => H2O + Isopentenyl diphosphate + NAD+ in the cytosol. 1-hydroxy-2-methyl-2-(E)-butenyl 4-diphosphate reductase (ipdp) (EC 1.17.1.2), encoded by EcHS_A0031.
- 2-C-methyl-D-erythritol 2,4-cyclodiphosphate + NADH => 1-hydroxy-2-methyl-2-(E)-butenyl 4-diphosphate + H2O + NAD+ in the cytosol. 2C methyl D erythritol 2 4 cyclodiphosphate dehydratase, encoded by EcHS_A2666.
- 1-deoxy-D-xylulose 5-phosphate + NAD+ + O-Phospho-4-hydroxy-L-threonine => CO2 + 2 H2O + H+ + NADH + Pyridoxine 5'-phosphate + Phosphate in the cytosol. Pyridoxine 5'-phosphate synthase, encoded by EcHS_A0058 and EcHS_A2719.
- NAD+ + Pyridoxine 5'-phosphate => H+ + NADH + Pyridoxal 5'-phosphate in the cytosol. pyridoxine 5'-phosphate oxidase (anaerboic, no gene assigned.
- D-Alanine + Pyridoxal 5'-phosphate => Pyridoxamine 5'-phosphate + Pyruvate in the cytosol. D-alanine transaminase, encoded by EcHS_A2704 or EcHS_A0974.
- H2O + Pyridoxamine 5'-phosphate => Phosphate + Pyridoxamine in the cytosol. hypothetical enyme (EC 3.1.3.74), no gene assigned.
- ATP + Pyridoxamine => ADP + H+ + Pyridoxamine 5'-phosphate in the cytosol. pyridoxamine kinase (EC 2.7.1.35), encoded by EcHS_A2553.
- H2O + O2 + Pyridoxamine 5'-phosphate => Hydrogen peroxide + Ammonium + Pyridoxal 5'-phosphate in the cytosol. pyridoxamine 5'-phosphate oxidase (EC 1.4.3.5), encoded by EcHS_A1714.
- L-Alanine + Pyridoxal 5'-phosphate => Pyridoxamine 5'-phosphate + Pyruvate in the cytosol. alanine transaminase, encoded by EcHS_A0974 or EcHS_A2704.
- H2O + Pyridoxal 5'-phosphate => Phosphate + Pyridoxal in the cytosol. Pyridoxal 5-phosphate phosphatase (EC 3.1.3.74), encoded by EcHS_A0523 or EcHS_A4050 or EcHS_A0820.
- ATP + Pyridoxal => ADP + H+ + Pyridoxal 5'-phosphate in the cytosol. pyridoxal kinase (EC 2.7.1.35), encoded by EcHS_A1712 or EcHS_A2553.
- O2 + Pyridoxine 5'-phosphate => Hydrogen peroxide + Pyridoxal 5'-phosphate in the cytosol. pyridoxine 5'-phosphate oxidase (EC 1.4.3.5), encoded by EcHS_A1714.
- H2O + Pyridoxine 5'-phosphate => Phosphate + Pyridoxine in the cytosol. Pyridoxine 5-phosphate phosphatase (EC 3.1.3.74), encoded by EcHS_A0820.
- ATP + Pyridoxine => ADP + H+ + Pyridoxine 5'-phosphate in the cytosol. pyridoxine kinase (EC 2.7.1.35), encoded by EcHS_A2553.
- ATP + dehydroglycine + 1-deoxy-D-xylulose 5-phosphate + H+ + IscS with bound sulfur + NADPH => 4-Methyl-5-(2-phosphoethyl)-thiazole + AMP + CO2 + 2 H2O + IscS sulfur acceptor protein + NADP+ + Diphosphate in the cytosol. thiazole phosphate synthesis, encoded by EcHS_A2681 and EcHS_A4226 and EcHS_A4223 and EcHS_A0495 and EcHS_A4225.
- 2-Methyl-4-amino-5-hydroxymethylpyrimidine diphosphate + 4-Methyl-5-(2-phosphoethyl)-thiazole + H+ => Diphosphate + Thiamin monophosphate in the cytosol. thiamine-phosphate diphosphorylase (EC 2.5.1.3), encoded by EcHS_A4227.
- ATP + Thiamin monophosphate => ADP + Thiamine diphosphate in the cytosol. thiamine-phosphate kinase (EC 2.7.4.16), encoded by EcHS_A0488.
- H2O + Thiamine diphosphate => H+ + Phosphate + Thiamin monophosphate in the cytosol. thiamin pyrophosphatase (EC 3.6.1, 3.6.1.-, 3.6.1.15), encoded by EcHS_A1254.
- ADP + H+ + Thiamine diphosphate => adenosine thiamine triphosphate + Phosphate in the cytosol. ThDP adenylyl transferase (EC 2.7.7), no gene assigned.
- L-Cysteine + IscS sulfur acceptor protein => L-Alanine + IscS with bound sulfur in the cytosol. ISC Cysteine desulfuration, encoded by EcHS_A2681.
- L-Alanine + Pimeloyl-[acyl-carrier protein] => 8-Amino-7-oxononanoate + acyl carrier protein + CO2 in the cytosol. 8-amino-7-oxononanoate synthase (EC 2.3.1.47), encoded by EcHS_A0830.
- 8-Amino-7-oxononanoate + S-Adenosyl-L-methionine <=> S-Adenosyl-4-methylthio-2-oxobutanoate + 7,8-Diaminononanoate in the cytosol. adenosylmethionine-8-amino-7-oxononanoate transaminase (EC 2.6.1.62), encoded by EcHS_A0829.
- ATP + CO2 + 7,8-Diaminononanoate => ADP + Dethiobiotin + 3 H+ + Phosphate in the cytosol. dethiobiotin synthase (EC 6.3.3.3), encoded by EcHS_A0832.
- [2Fe-2S] iron-sulfur cluster + S-Adenosyl-L-methionine + Dethiobiotin => [2Fe-1S] desulfurated iron-sulfur cluster + Biotin + 5'-Deoxyadenosine + H+ + L-Methionine in the cytosol. Biotin synthase, encoded by EcHS_A0828.
- [2Fe-1S] desulfurated iron-sulfur cluster + IscS with bound sulfur + IscU scaffold protein => 4 H+ + IscS sulfur acceptor protein + IscU with bound [2Fe-2S] cluster in the cytosol. ISC [2Fe-2S] regeneration, encoded by EcHS_A2681 and EcHS_A2680.
- FADH2 + 2 Fe2+ + 2 IscS with bound sulfur + IscU with bound [2Fe-2S] cluster => FAD + 6 H+ + 2 IscS sulfur acceptor protein + IscU with two bound [2Fe-2S] clusters in the cytosol. ISC [2Fe-2S] Synthesis II, encoded by EcHS_A4028 and EcHS_A2681 and EcHS_A2680.
- FADH2 + 2 H+ + IscU with two bound [2Fe-2S] clusters => FAD + IscU with bound [4Fe-4S] cluster in the cytosol. ISC [4Fe-4S] Reduction, encoded by EcHS_A2680.
- 4 H+ + IscU with bound [4Fe-4S] cluster => [4Fe-4S] iron-sulfur cluster + IscU scaffold protein in the cytosol. ISC [4Fe-4S] Transfer, encoded by EcHS_A2679 and EcHS_A2680.
- 2 [4Fe-4S] iron-sulfur cluster + Hydrogen peroxide + 2 H+ => 2 [3Fe-4S] damaged iron-sulfur cluster + 2 Fe3+ + 2 H2O in the cytosol. iron-sulfur cluster damage (peroxide, spontaneous), spontaneous (no gene).
- [3Fe-4S] damaged iron-sulfur cluster + Fe2+ => [4Fe-4S] iron-sulfur cluster in the cytosol. iron-sulfur cluster repair, encoded by EcHS_A4463.
- 2 [4Fe-4S] iron-sulfur cluster + 2 H+ + 2 Nitric oxide => 2 [3Fe-4S] damaged iron-sulfur cluster + 2 Fe3+ + H2O + Nitrous oxide in the cytosol. iron-sulfur cluster damage (nitrous oxide, spontaneous), spontaneous (no gene).
- FADH2 + 2 Fe3+ => FAD + 2 Fe2+ + 2 H+ in the cytosol. Fe(III) reduction, encoded by EcHS_A4066.
- Fe2+ + Protoporphyrin => 2 H+ + Protoheme in the cytosol. Ferrochelatase (EC 4.99.1.1), encoded by EcHS_A0552.
- FADH2 + 2 Fe2+ + 2 IscS with bound sulfur + IscU scaffold protein => FAD + 6 H+ + 2 IscS sulfur acceptor protein + IscU with bound [2Fe-2S] cluster in the cytosol. ISC [2Fe-2S] Synthesis, encoded by EcHS_A4028 and EcHS_A2681 and EcHS_A2680.
- 4 H+ + IscU with bound [2Fe-2S] cluster => [2Fe-2S] iron-sulfur cluster + IscU scaffold protein in the cytosol. ISC [2Fe-2S] Transfer, encoded by EcHS_A2679 and EcHS_A2680.
- ATP + FADH2 + 2 Fe2+ + H2O + SufBCD scaffold complex + 2 SufSE with bound sulfur => ADP + FAD + 7 H+ + Phosphate + SufBCD with bound [2Fe-2S] cluster + 2 SufSE sulfur acceptor complex in the cytosol. SUF [2Fe-2S] Synthesis, encoded by EcHS_A4028 and EcHS_A1764 and EcHS_A1763 and EcHS_A1762 and EcHS_A1760 and EcHS_A1761.
- ATP + FADH2 + 2 Fe2+ + H2O + SufBCD with bound [2Fe-2S] cluster + 2 SufSE with bound sulfur => ADP + FAD + 7 H+ + Phosphate + SufBCD with two bound [2Fe-2S] clusters + 2 SufSE sulfur acceptor complex in the cytosol. SUF [2Fe-2S] Synthesis II, encoded by EcHS_A4028 and EcHS_A1764 and EcHS_A1763 and EcHS_A1762 and EcHS_A1760 and EcHS_A1761.
- FADH2 + 2 H+ + SufBCD with two bound [2Fe-2S] clusters => FAD + SufBCD with bound [4Fe-4S] cluster in the cytosol. SUF [4Fe-4S] Reduction, encoded by EcHS_A1764 and EcHS_A1763 and EcHS_A1762.
- 4 H+ + SufBCD with bound [4Fe-4S] cluster => [4Fe-4S] iron-sulfur cluster + SufBCD scaffold complex in the cytosol. SUF [4Fe-4S] Transfer, encoded by EcHS_A1765 and EcHS_A1764 and EcHS_A1763 and EcHS_A1762.
- [4Fe-4S] iron-sulfur cluster + 2 S-Adenosyl-L-methionine + H+ + NAD+ + octanoate (protein bound) => [2Fe-2S] iron-sulfur cluster + 2 5'-Deoxyadenosine + 2 Fe2+ + lipoate (protein bound) + 2 L-Methionine + NADH in the cytosol. Lipoate synthase, encoded by EcHS_A0679.
- 5'-Deoxyadenosine + H2O => 5'-deoxyribose + Adenine in the cytosol. 5'-deoxyadenosine nuclosidase, encoded by EcHS_A0163.
- Fe2+ + sirohydrochlorin => 3 H+ + Siroheme in the cytosol. sirohydrochlorin ferrochelatase (EC 4.99.1.4), encoded by EcHS_A3564.
- [2Fe-1S] desulfurated iron-sulfur cluster + ATP + H2O + SufBCD scaffold complex + SufSE with bound sulfur => ADP + 5 H+ + Phosphate + SufBCD with bound [2Fe-2S] cluster + SufSE sulfur acceptor complex in the cytosol. SUF [2Fe-2S] regeneration, encoded by EcHS_A1764 and EcHS_A1763 and EcHS_A1762 and EcHS_A1760 and EcHS_A1761.
- 4 H+ + SufBCD with bound [2Fe-2S] cluster => [2Fe-2S] iron-sulfur cluster + SufBCD scaffold complex in the cytosol. SUF [2Fe-2S] Transfer, encoded by EcHS_A1765 and EcHS_A1764 and EcHS_A1763 and EcHS_A1762.
- L-Cysteine + SufSE sulfur acceptor complex => L-Alanine + SufSE with bound sulfur in the cytosol. SUF Cysteine desulfuration, encoded by EcHS_A1760 and EcHS_A1761.
- IscS with bound sulfur + MoaD Protein with bound AMP + NADH => AMP + IscS sulfur acceptor protein + MoaD Protein with thiocarboxylate + NAD+ in the cytosol. MoaD sulfuration (nadh, assumed), encoded by EcHS_A2681 and EcHS_A0838.
- cyclic pyranopterin monophosphate + Cu2+ + 2 MoaD Protein with thiocarboxylate => 5 H+ + 2 MoaD Protein with carboxylate + molybdopterin in the cytosol. molybdopterin synthase, encoded by EcHS_A0838 and EcHS_A0839.
- ATP + H+ + MoaD Protein with carboxylate => MoaD Protein with bound AMP + Diphosphate in the cytosol. molybdopterin synthase sulfurylase, encoded by EcHS_A0884.
- ATP + H+ + molybdopterin => adenylated molybdopterin + Diphosphate in the cytosol. molybdopterin adenylyltransferase (EC 2.7.7.75), encoded by EcHS_A0010.
- molybdenum cofactor + adenylated molybdopterin => AMP + bis-molybdenum cofactor + Cu2+ in the cytosol. bis-molybdenum cofactor synthase, encoded by EcHS_A0885.
- bis-molybdenum cofactor + GTP + H+ => bis-molybdopterin mono-guanine dinucleotide + Diphosphate in the cytosol. bis-molybdopterin guanine dinucleotide synthase (single GDP), encoded by EcHS_A4080 or (EcHS_A4080 and EcHS_A4079).
- bis-molybdopterin mono-guanine dinucleotide + GTP + H+ => bis-molybdopterin guanine dinucleotide + Diphosphate in the cytosol. bis-molybdopterin guanine dinucleotide synthase, encoded by EcHS_A4080 or (EcHS_A4080 and EcHS_A4079).
- adenylated molybdopterin + tungsten binding cofactor => AMP + tungsten bispterin cofactor + Cu2+ in the cytosol. tungsten bispterin cofactor synthase, encoded by EcHS_A0885.
- tungsten bispterin cofactor + GTP + H+ => tungsten bispterin cofactor mono-guanine dinucleotide + Diphosphate in the cytosol. tungsten bispterin guanine dinucleotide synthase (single GDP), encoded by EcHS_A4080 or (EcHS_A4080 and EcHS_A4079).
- tungsten bispterin cofactor mono-guanine dinucleotide + GTP + H+ => tungsten bispterin cofactor guanine dinucleotide + Diphosphate in the cytosol. tungsten bispterin guanine dinucleotide synthase, encoded by EcHS_A4080 or (EcHS_A4080 and EcHS_A4079).
- 2 H+ + Molybdate + adenylated molybdopterin => AMP + Cu2+ + H2O + molybdenum cofactor in the cytosol. molybdenum cofactor synthase, encoded by EcHS_A0885.
- CTP + H+ + molybdenum cofactor => molybdopterin cytosine dinucleotide + Diphosphate in the cytosol. molybdopterin cytidine dinucleotide synthase, encoded by EcHS_A3037.
- GTP + H+ + molybdenum cofactor => molybdopterin guanine dinucleotide + Diphosphate in the cytosol. molybdopterin guanine dinucleotide synthase, encoded by EcHS_A4080 or (EcHS_A4080 and EcHS_A4079).
- 2 H+ + adenylated molybdopterin + tungstate => AMP + Cu2+ + H2O + tungsten binding cofactor in the cytosol. tungsten pterin cofactor synthase, encoded by EcHS_A0885.
- ATP + L-Cysteine + 1-deoxy-D-xylulose 5-phosphate + L-Tyrosine => 4-Hydroxy-benzyl-alcohol + 4-Methyl-5-(2-phosphoethyl)-thiazole + L-Alanine + AMP + CO2 + H2O + H+ + Diphosphate in the cytosol. thiazole phosphate synthesis, encoded by EcHS_A2681 and EcHS_A4226 and (EcHS_A4223 and EcHS_A4224) and EcHS_A0495 and EcHS_A4225.
- ATP + L-Cysteine + L-Glutamate => ADP + gamma-L-Glutamyl-L-cysteine + H+ + Phosphate in the cytosol. gamma-glutamylcysteine synthetase (EC 6.3.2.2), encoded by EcHS_A2824.
- ATP + gamma-L-Glutamyl-L-cysteine + Glycine => ADP + Reduced glutathione + H+ + Phosphate in the cytosol. glutathione synthetase (EC 6.3.2.3), encoded by EcHS_A3105.
- Formaldehyde + Reduced glutathione <=> hydroxymethylglutathione in the cytosol. formaldehyde glutathione ligase (spontaneous) (EC 4.4.1.22), spontaneous (no gene).
- hydroxymethylglutathione + NAD+ <=> S-Formylglutathione + H+ + NADH in the cytosol. formaldehyde dehydrogenase (EC 1.1.1, 1.1.1.284), encoded by EcHS_A0421.
- S-Formylglutathione + H2O => Formate + Reduced glutathione + H+ in the cytosol. S-Formylglutathione hydralase (EC 3.1.2.12), encoded by EcHS_A2288 or EcHS_A0420.
- Oxidized glutathione + H+ + NADPH <=> 2 Reduced glutathione + NADP+ in the cytosol. glutathione oxidoreductase (EC 1.8.1.7), encoded by EcHS_A3700.
- ATP + L-Glutamate + tRNA (Glu) => AMP + L-Glutamyl-tRNA(Glu) + Diphosphate in the cytosol. Glutamyl-tRNA synthetase (EC 6.1.1, 6.1.1.17, 6.1.1.24), encoded by EcHS_A2537.
- L-Glutamyl-tRNA(Glu) + H+ + NADPH => L-Glutamate 1-semialdehyde + NADP+ + tRNA (Glu) in the cytosol. glutamyl-tRNA reductase (EC 1.2.1.70), encoded by EcHS_A1315.
- L-Glutamate 1-semialdehyde <=> 5-Amino-4-oxopentanoate in the cytosol. glutamate-1-semialdehyde aminotransferase (EC 5.4.3.8), encoded by EcHS_A0158.
- 2 5-Amino-4-oxopentanoate => 2 H2O + H+ + Porphobilinogen in the cytosol. porphobilinogen synthase (EC 4.2.1.24), encoded by EcHS_A0433.
- H2O + 4 Porphobilinogen => Hydroxymethylbilane + 4 Ammonium in the cytosol. hydroxymethylbilane synthase (EC 2.5.1.61, 4.3.1.8), encoded by EcHS_A4025.
- Hydroxymethylbilane => H2O + Uroporphyrinogen III in the cytosol. uroporphyrinogen-III synthase (EC 4.2.1.75), encoded by EcHS_A4024.
- 2 S-Adenosyl-L-methionine + Uroporphyrinogen III => 2 S-Adenosyl-L-homocysteine + dihydrosirohydrochlorin + H+ in the cytosol. uroporphyrinogen methyltransferase (EC 2.1.1.107), encoded by EcHS_A4023 or EcHS_A3564.
- dihydrosirohydrochlorin + NAD+ => H+ + NADH + sirohydrochlorin in the cytosol. sirohydrochlorin dehydrogenase (NAD) (EC 1.3.1.76), encoded by EcHS_A3564.
- Co2+ + dihydrosirohydrochlorin => Cobalt-precorrin-2 + 2 H+ in the cytosol. Sirohydrochlorin cobaltochelatase (EC 4.99.1.3), encoded by EcHS_A3564.
- 4 H+ + Uroporphyrinogen III => 4 CO2 + Coproporphyrinogen III in the cytosol. uroporphyrinogen decarboxylase (uroporphyrinogen III) (EC 4.1.1.37), encoded by EcHS_A4231.

Subsystem: Cofactor and Prosthetic Group Biosynthesis